blankName (JBiaggi/GECKO): Pentose phosphate pathway
Organism: Yarrowia lipolytica CLIB122
18 reactions and 11 genes.

reaction | equation | compartment | EC | gene rule | PMID
332: deoxyribokinase | ATP + 2-deoxy-D-ribose + 0.192516 prot_Q6CEK6 → H+_p+1 + ADP + 2-deoxy-D-ribose 5-phosphate | cytoplasm | - | YALI0B14927g | -
466: glucose 6-phosphate dehydrogenase | D-glucose 6-phosphate + NADP(+) + 0.190435 prot_Q6C4Y7 → H+_p+1 + 6-O-phosphono-D-glucono-1,5-lactone + NADPH | cytoplasm | - | YALI0E22649g | -
91_EXP_1: 6-phosphogluconolactonase | 6-O-phosphono-D-glucono-1,5-lactone + H2O + 0.527386 prot_Q6CBG4 → H+_p+1 + 6-phospho-D-gluconate | cytoplasm | - | YALI0C19085g | -
889: phosphogluconate dehydrogenase | 6-phospho-D-gluconate + NADP(+) + 0.203908 prot_Q6CEH4 → NADPH + CO2 + D-ribulose 5-phosphate | cytoplasm | - | YALI0B15598g | -
982: ribose-5-phosphate isomerase | D-ribulose 5-phosphate + 0.000182379 prot_Q6CFH4 → ribose-5-phosphate | cytoplasm | - | YALI0B06941g | -
1049: transketolase 1 | ribose-5-phosphate + D-xylulose 5-phosphate + 0.373467 prot_Q6C6T4 → glyceraldehyde 3-phosphate + sedoheptulose 7-phosphate | cytoplasm | - | YALI0E06479g | -
1048: transaldolase | glyceraldehyde 3-phosphate + sedoheptulose 7-phosphate + 0.763226 prot_Q6C1K2 → D-erythrose 4-phosphate + D-fructose 6-phosphate | cytoplasm | - | YALI0F15587g | -
1048_REV: transaldolase (reversible) | D-erythrose 4-phosphate + D-fructose 6-phosphate + 0.433273 prot_Q6C1K2 → glyceraldehyde 3-phosphate + sedoheptulose 7-phosphate | cytoplasm | - | YALI0F15587g | -
1049_REV: transketolase 1 (reversible) | glyceraldehyde 3-phosphate + sedoheptulose 7-phosphate + 0.870483 prot_Q6C6T4 → ribose-5-phosphate + D-xylulose 5-phosphate | cytoplasm | - | YALI0E06479g | -
982_REV: ribose-5-phosphate isomerase (reversible) | ribose-5-phosphate + 0.463293 prot_Q6CFH4 → D-ribulose 5-phosphate | cytoplasm | - | YALI0B06941g | -
984: ribulose 5-phosphate 3-epimerase | D-ribulose 5-phosphate + 0.00581261 prot_Q6CC71 → D-xylulose 5-phosphate | cytoplasm | - | YALI0C11880g | -
1050: transketolase 2 | D-erythrose 4-phosphate + D-xylulose 5-phosphate + 1.44809 prot_Q6C6T4 → D-fructose 6-phosphate + glyceraldehyde 3-phosphate | cytoplasm | - | YALI0E06479g | -
1050_REV: transketolase 2 (reversible) | D-fructose 6-phosphate + glyceraldehyde 3-phosphate + 0.870483 prot_Q6C6T4 → D-erythrose 4-phosphate + D-xylulose 5-phosphate | cytoplasm | - | YALI0E06479g | -
984_REV: ribulose 5-phosphate 3-epimerase (reversible) | D-xylulose 5-phosphate + 0.00581261 prot_Q6CC71 → D-ribulose 5-phosphate | cytoplasm | - | YALI0C11880g | -
887: phosphofructokinase (s7p) | ATP + sedoheptulose 7-phosphate + 0.0807291 prot_P59680 → H+_p+1 + ADP + sedoheptulose 1,7-bisphosphate | cytoplasm | - | YALI0D16357g | -
91_EXP_2: 6-phosphogluconolactonase | 6-O-phosphono-D-glucono-1,5-lactone + H2O + 0.467351 prot_Q6C682 → H+_p+1 + 6-phospho-D-gluconate | cytoplasm | - | YALI0E11671g | -
969: ribokinase | ATP + D-ribose + 0.0382864 prot_Q6CEK6 → H+_p+1 + ADP + ribose-5-phosphate | cytoplasm | - | YALI0B14927g | -
iYL0486: ATP:D-Gluconate 6-phosphotransferase | ATP + D-gluconate + 0.141738 prot_Q6CAJ1 → H+_p+1 + ADP + 6-phospho-D-gluconate | cytoplasm | - | YALI0D02321g | -

Genes: YALI0F15587g, YALI0E06479g, YALI0B14927g, YALI0E22649g, YALI0D16357g, YALI0B15598g, YALI0C19085g, YALI0E11671g, YALI0B06941g, YALI0C11880g, YALI0D02321g